Carnitine shuttle (endoplasmic reticular) in Homo sapiens
Subsystem of blankName (saracardoso/Metabolic_Models), a genome-scale metabolic model of Homo sapiens. It holds 131 reactions and 7 genes.

1. MAR02780, EC 2.3.1.7
   CoA + O-acetylcarnitine <-> acetyl-CoA + L-carnitine  (endoplasmic reticulum)
   Genes: CRAT
   Evidence: PMID 14598172, 2351134, 6361812, 8132483
   KEGG R02396; MetaNetX MNXR96926

2. MAR02778
   L-carnitine [cytosol] + O-acetylcarnitine [endoplasmic reticulum] <-> L-carnitine [endoplasmic reticulum] + O-acetylcarnitine [cytosol]
   Genes: SLC22A5
   Evidence: PMID 14598172, 18406340, 6361812, 8132483, 1735445, 1988962, 2351134, 2355017, 7892212
   MetaNetX MNXR96898

3. MAR02783
   L-carnitine [cytosol] + malonyl-carnitin [endoplasmic reticulum] <-> L-carnitine [endoplasmic reticulum] + malonyl-carnitin [cytosol]
   Genes: SLC25A20 or SLC25A29
   Evidence: PMID 14598172, 18406340, 6361812, 8132483, 1735445, 1988962, 2351134, 2355017, 7892212
   MetaNetX MNXR105420

4. MAR02785, EC 2.3.1.7
   CoA + malonyl-carnitin <-> L-carnitine + malonyl-CoA  (endoplasmic reticulum)
   Genes: CRAT
   Evidence: PMID 1735445, 1988962, 2355017, 6361812, 7892212
   KEGG R01923; MetaNetX MNXR105343, MNXR107232

5. MAR02787
   dodecanoylcarnitine [endoplasmic reticulum] + L-carnitine [cytosol] <-> dodecanoylcarnitine [cytosol] + L-carnitine [endoplasmic reticulum]
   Genes: SLC22A5

6. MAR02788, EC 2.3.1.7
   CoA + dodecanoylcarnitine <-> lauroyl-CoA + L-carnitine  (endoplasmic reticulum)
   Genes: CRAT

7. MAR02789
   L-carnitine [cytosol] + tridecanoylcarnitine [endoplasmic reticulum] <-> L-carnitine [endoplasmic reticulum] + tridecanoylcarnitine [cytosol]
   Genes: SLC22A5

8. MAR02790, EC 2.3.1.7
   CoA + tridecanoylcarnitine <-> L-carnitine + tridecanoyl-CoA  (endoplasmic reticulum)
   Genes: CRAT

9. MAR02791
   L-carnitine [cytosol] + tetradecanoylcarnitine [endoplasmic reticulum] <-> L-carnitine [endoplasmic reticulum] + tetradecanoylcarnitine [cytosol]
   Genes: SLC22A5

10. MAR02792, EC 2.3.1.7
   CoA + tetradecanoylcarnitine <-> L-carnitine + myristoyl-CoA  (endoplasmic reticulum)
   Genes: CRAT

11. MAR02793
   L-carnitine [cytosol] + tetradecenoylcarnitine(5) [endoplasmic reticulum] <-> L-carnitine [endoplasmic reticulum] + tetradecenoylcarnitine(5) [cytosol]
   Genes: SLC22A5

12. MAR02794, EC 2.3.1.7
   (9E)-tetradecenoyl-CoA + L-carnitine <-> CoA + tetradecenoylcarnitine(5)  (endoplasmic reticulum)
   Genes: CRAT

13. MAR02795
   L-carnitine [cytosol] + tetradecenoylcarnitine(7) [endoplasmic reticulum] <-> L-carnitine [endoplasmic reticulum] + tetradecenoylcarnitine(7) [cytosol]
   Genes: SLC22A5

14. MAR02796, EC 2.3.1.7
   (7Z)-tetradecenoyl-CoA + L-carnitine <-> CoA + tetradecenoylcarnitine(7)  (endoplasmic reticulum)
   Genes: CRAT

15. MAR02797
   L-carnitine [cytosol] + tetradecenoylcarnitine(9) [endoplasmic reticulum] <-> L-carnitine [endoplasmic reticulum] + tetradecenoylcarnitine(9) [cytosol]
   Genes: SLC22A5

16. MAR02798, EC 2.3.1.7
   5-tetradecenoyl-CoA + L-carnitine <-> CoA + tetradecenoylcarnitine(9)  (endoplasmic reticulum)
   Genes: CRAT

17. MAR02799
   L-carnitine [cytosol] + pentadecanoylcarnitine [endoplasmic reticulum] <-> L-carnitine [endoplasmic reticulum] + pentadecanoylcarnitine [cytosol]
   Genes: SLC22A5

18. MAR02800, EC 2.3.1.7
   CoA + pentadecanoylcarnitine <-> L-carnitine + pentadecanoyl-CoA  (endoplasmic reticulum)
   Genes: CRAT

19. MAR02801
   L-carnitine [cytosol] + L-palmitoylcarnitine [endoplasmic reticulum] <-> L-carnitine [endoplasmic reticulum] + L-palmitoylcarnitine [cytosol]
   Genes: SLC22A5
   Evidence: PMID 14598172, 18406340, 6361812, 8132483, 1735445, 1988962, 2351134, 2355017, 7892212, 9399886
   MetaNetX MNXR105417

20. MAR02803, EC 2.3.1.7
   CoA + L-palmitoylcarnitine <-> L-carnitine + palmitoyl-CoA  (endoplasmic reticulum)
   Genes: CRAT
   Evidence: PMID 1735445, 1988962, 2355017, 6361812, 7892212, 7711730
   KEGG R01923; MetaNetX MNXR107232, MNXR96384

21. MAR02805
   hexadecenoylcarnitine(9) [endoplasmic reticulum] + L-carnitine [cytosol] <-> hexadecenoylcarnitine(9) [cytosol] + L-carnitine [endoplasmic reticulum]
   Genes: SLC22A5

22. MAR02806, EC 2.3.1.7
   7-hexadecenoyl-CoA + L-carnitine <-> CoA + hexadecenoylcarnitine(9)  (endoplasmic reticulum)
   Genes: CRAT

23. MAR02807
   L-carnitine [cytosol] + palmitoleoyl-carnitine [endoplasmic reticulum] <-> L-carnitine [endoplasmic reticulum] + palmitoleoyl-carnitine [cytosol]
   Genes: SLC22A5
   Evidence: PMID 14598172, 18406340, 6361812, 8132483, 1735445, 1988962, 2351134, 2355017, 7892212
   MetaNetX MNXR105418

24. MAR02809, EC 2.3.1.7
   CoA + palmitoleoyl-carnitine <-> L-carnitine + palmitoleoyl-CoA  (endoplasmic reticulum)
   Genes: CRAT
   Evidence: PMID 1735445, 1988962, 2355017, 6361812, 7892212
   KEGG R01923; MetaNetX MNXR107232, MNXR96387

25. MAR02811
   heptadecanoylcarnitine [endoplasmic reticulum] + L-carnitine [cytosol] <-> heptadecanoylcarnitine [cytosol] + L-carnitine [endoplasmic reticulum]
   Genes: SLC22A5

26. MAR02812, EC 2.3.1.7
   CoA + heptadecanoylcarnitine <-> heptadecanoyl-CoA + L-carnitine  (endoplasmic reticulum)
   Genes: CRAT

27. MAR02813
   heptadecenoylcarnitine(7) [endoplasmic reticulum] + L-carnitine [cytosol] <-> heptadecenoylcarnitine(7) [cytosol] + L-carnitine [endoplasmic reticulum]
   Genes: SLC22A5

28. MAR02814, EC 2.3.1.7
   (10Z)-heptadecenoyl-CoA + L-carnitine <-> CoA + heptadecenoylcarnitine(7)  (endoplasmic reticulum)
   Genes: CRAT

29. MAR02815
   heptadecenoylcarnitine(8) [endoplasmic reticulum] + L-carnitine [cytosol] <-> heptadecenoylcarnitine(8) [cytosol] + L-carnitine [endoplasmic reticulum]
   Genes: SLC22A5

30. MAR02816, EC 2.3.1.7
   9-heptadecenoyl-CoA + L-carnitine <-> CoA + heptadecenoylcarnitine(8)  (endoplasmic reticulum)
   Genes: CRAT

31. MAR02817
   L-carnitine [cytosol] + stearoylcarnitine [endoplasmic reticulum] <-> L-carnitine [endoplasmic reticulum] + stearoylcarnitine [cytosol]
   Genes: SLC22A5

32. MAR02819, EC 2.3.1.7
   CoA + stearoylcarnitine <-> L-carnitine + stearoyl-CoA  (endoplasmic reticulum)
   Genes: CRAT

33. MAR02821
   L-carnitine [cytosol] + octadecenoylcarnitine(5) [endoplasmic reticulum] <-> L-carnitine [endoplasmic reticulum] + octadecenoylcarnitine(5) [cytosol]
   Genes: SLC22A5

34. MAR02822, EC 2.3.1.7
   (13Z)-octadecenoyl-CoA + L-carnitine <-> CoA + octadecenoylcarnitine(5)  (endoplasmic reticulum)
   Genes: CRAT

35. MAR02823
   L-carnitine [cytosol] + octadecenoylcarnitine(7) [endoplasmic reticulum] <-> L-carnitine [endoplasmic reticulum] + octadecenoylcarnitine(7) [cytosol]
   Genes: SLC22A5

36. MAR02824, EC 2.3.1.7
   CoA + octadecenoylcarnitine(7) <-> cis-vaccenoyl-CoA + L-carnitine  (endoplasmic reticulum)
   Genes: CRAT

37. MAR02825
   L-carnitine [endoplasmic reticulum] + L-oleoylcarnitine [cytosol] -> L-carnitine [cytosol] + L-oleoylcarnitine [endoplasmic reticulum]
   Genes: SLC22A5
   Evidence: PMID 14598172, 18406340, 6361812, 8132483, 1735445, 1988962, 2351134, 2355017, 7892212

38. MAR02831
   L-carnitine [cytosol] + octadecenoylcarnitine(11) [endoplasmic reticulum] <-> L-carnitine [endoplasmic reticulum] + octadecenoylcarnitine(11) [cytosol]
   Genes: SLC22A5

39. MAR02827, EC 2.3.1.7
   CoA + L-oleoylcarnitine <-> L-carnitine + oleoyl-CoA  (endoplasmic reticulum)
   Genes: CRAT
   Evidence: PMID 1735445, 1988962, 2355017, 6361812, 7892212

40. MAR02829
   (9E)-octadecenoylcarnitine [cytosol] + L-carnitine [endoplasmic reticulum] -> (9E)-octadecenoylcarnitine [endoplasmic reticulum] + L-carnitine [cytosol]
   Genes: SLC22A5

41. MAR02830, EC 2.3.1.7
   (9E)-octadecenoylcarnitine + CoA -> (9E)-octadecenoyl-CoA + L-carnitine  (endoplasmic reticulum)
   Genes: CRAT

42. MAR02832, EC 2.3.1.7
   (7Z)-octadecenoyl-CoA + L-carnitine <-> CoA + octadecenoylcarnitine(11)  (endoplasmic reticulum)
   Genes: CRAT

43. MAR02833
   (6Z,9Z)-octadecadienoylcarnitine [cytosol] + L-carnitine [endoplasmic reticulum] -> (6Z,9Z)-octadecadienoylcarnitine [endoplasmic reticulum] + L-carnitine [cytosol]
   Genes: SLC22A5

44. MAR02834, EC 2.3.1.7
   (6Z,9Z)-octadecadienoylcarnitine + CoA -> (6Z,9Z)-octadecadienoyl-CoA + L-carnitine  (endoplasmic reticulum)
   Genes: CRAT

45. MAR02835
   L-carnitine [cytosol] + nonadecanoylcarnitine [endoplasmic reticulum] <-> L-carnitine [endoplasmic reticulum] + nonadecanoylcarnitine [cytosol]
   Genes: SLC22A5

46. MAR02836, EC 2.3.1.7
   CoA + nonadecanoylcarnitine <-> L-carnitine + nonadecanoyl-CoA  (endoplasmic reticulum)
   Genes: CRAT

47. MAR02837
   eicosanoylcarnitine [endoplasmic reticulum] + L-carnitine [cytosol] <-> eicosanoylcarnitine [cytosol] + L-carnitine [endoplasmic reticulum]
   Genes: SLC22A5

48. MAR02838, EC 2.3.1.7
   CoA + eicosanoylcarnitine <-> eicosanoyl-CoA + L-carnitine  (endoplasmic reticulum)
   Genes: CRAT

49. MAR02839
   eicosenoylcarnitine(9) [endoplasmic reticulum] + L-carnitine [cytosol] <-> eicosenoylcarnitine(9) [cytosol] + L-carnitine [endoplasmic reticulum]
   Genes: SLC22A5

50. MAR02840, EC 2.3.1.7
   (11Z)-eicosenoyl-CoA + L-carnitine <-> CoA + eicosenoylcarnitine(9)  (endoplasmic reticulum)
   Genes: CRAT

51. MAR02841
   eicosenoylcarnitine(11) [endoplasmic reticulum] + L-carnitine [cytosol] <-> eicosenoylcarnitine(11) [cytosol] + L-carnitine [endoplasmic reticulum]
   Genes: SLC22A5

52. MAR02842, EC 2.3.1.7
   9-eicosenoyl-CoA + L-carnitine <-> CoA + eicosenoylcarnitine(11)  (endoplasmic reticulum)
   Genes: CRAT

53. MAR02843
   eicosenoylcarnitine(7) [endoplasmic reticulum] + L-carnitine [cytosol] <-> eicosenoylcarnitine(7) [cytosol] + L-carnitine [endoplasmic reticulum]
   Genes: SLC22A5

54. MAR02844, EC 2.3.1.7
   (13Z)-eicosenoyl-CoA + L-carnitine <-> CoA + eicosenoylcarnitine(7)  (endoplasmic reticulum)
   Genes: CRAT

55. MAR02845
   (8Z,11Z)-eicosadienoylcarnitine [cytosol] + L-carnitine [endoplasmic reticulum] <-> (8Z,11Z)-eicosadienoylcarnitine [endoplasmic reticulum] + L-carnitine [cytosol]
   Genes: SLC22A5

56. MAR02846, EC 2.3.1.7
   (8Z,11Z)-eicosadienoyl-CoA + L-carnitine <-> (8Z,11Z)-eicosadienoylcarnitine + CoA  (endoplasmic reticulum)
   Genes: CRAT

57. MAR02847
   (5Z,8Z,11Z)-eicosatrienoylcarnitine [cytosol] + L-carnitine [endoplasmic reticulum] <-> (5Z,8Z,11Z)-eicosatrienoylcarnitine [endoplasmic reticulum] + L-carnitine [cytosol]
   Genes: SLC22A5

58. MAR02848, EC 2.3.1.7
   (5Z,8Z,11Z)-eicosatrienoyl-CoA + L-carnitine <-> (5Z,8Z,11Z)-eicosatrienoylcarnitine + CoA  (endoplasmic reticulum)
   Genes: CRAT

59. MAR02849
   heneicosanoylcarnitine [endoplasmic reticulum] + L-carnitine [cytosol] <-> heneicosanoylcarnitine [cytosol] + L-carnitine [endoplasmic reticulum]
   Genes: SLC22A5

60. MAR02850, EC 2.3.1.7
   CoA + heneicosanoylcarnitine <-> heneicosanoyl-CoA + L-carnitine  (endoplasmic reticulum)
   Genes: CRAT

61. MAR02851
   docosanoylcarnitine [endoplasmic reticulum] + L-carnitine [cytosol] <-> docosanoylcarnitine [cytosol] + L-carnitine [endoplasmic reticulum]
   Genes: SLC22A5

62. MAR02852, EC 2.3.1.7
   CoA + docosanoylcarnitine <-> docosanoyl-CoA + L-carnitine  (endoplasmic reticulum)
   Genes: CRAT

63. MAR02853
   docosenoylcarnitine [endoplasmic reticulum] + L-carnitine [cytosol] <-> docosenoylcarnitine [cytosol] + L-carnitine [endoplasmic reticulum]
   Genes: SLC22A5

64. MAR02854, EC 2.3.1.7
   (13Z)-docosenoyl-CoA + L-carnitine <-> CoA + docosenoylcarnitine  (endoplasmic reticulum)
   Genes: CRAT

65. MAR02855
   docosenoylcarnitine(11) [endoplasmic reticulum] + L-carnitine [cytosol] <-> docosenoylcarnitine(11) [cytosol] + L-carnitine [endoplasmic reticulum]
   Genes: SLC22A5

66. MAR02856, EC 2.3.1.7
   (11Z)-docosenoyl-CoA + L-carnitine <-> CoA + docosenoylcarnitine(11)  (endoplasmic reticulum)
   Genes: CRAT

67. MAR02857
   L-carnitine [cytosol] + octadecatrienoylcarnitine [endoplasmic reticulum] <-> L-carnitine [endoplasmic reticulum] + octadecatrienoylcarnitine [cytosol]
   Genes: SLC22A5

68. MAR02859, EC 2.3.1.7
   CoA + octadecatrienoylcarnitine <-> L-carnitine + linolenoyl-CoA  (endoplasmic reticulum)
   Genes: CRAT

69. MAR02861
   (6Z,9Z,12Z,15Z)-octadecatetraenoylcarnitine [cytosol] + L-carnitine [endoplasmic reticulum] <-> (6Z,9Z,12Z,15Z)-octadecatetraenoylcarnitine [endoplasmic reticulum] + L-carnitine [cytosol]
   Genes: SLC22A5

70. MAR02862, EC 2.3.1.7
   (6Z,9Z,12Z,15Z)-octadecatetraenoyl-CoA + L-carnitine <-> (6Z,9Z,12Z,15Z)-octadecatetraenoylcarnitine + CoA  (endoplasmic reticulum)
   Genes: CRAT

71. MAR02863
   (8Z,11Z,14Z,17Z)-eicosatetraenoylcarnitine [cytosol] + L-carnitine [endoplasmic reticulum] <-> (8Z,11Z,14Z,17Z)-eicosatetraenoylcarnitine [endoplasmic reticulum] + L-carnitine [cytosol]
   Genes: SLC22A5

72. MAR02864, EC 2.3.1.7
   (8Z,11Z,14Z,17Z)-eicosatetraenoyl-CoA + L-carnitine <-> (8Z,11Z,14Z,17Z)-eicosatetraenoylcarnitine + CoA  (endoplasmic reticulum)
   Genes: CRAT

73. MAR02865
   (5Z,8Z,11Z,14Z,17Z)-eicosapentaenoylcarnitine [cytosol] + L-carnitine [endoplasmic reticulum] <-> (5Z,8Z,11Z,14Z,17Z)-eicosapentaenoylcarnitine [endoplasmic reticulum] + L-carnitine [cytosol]
   Genes: SLC22A5

74. MAR02866, EC 2.3.1.7
   (5Z,8Z,11Z,14Z,17Z)-eicosapentaenoyl-CoA + L-carnitine <-> (5Z,8Z,11Z,14Z,17Z)-eicosapentaenoylcarnitine + CoA  (endoplasmic reticulum)
   Genes: CRAT

75. MAR02867
   (7Z,10Z,13Z,16Z,19Z)-docosapentaenoylcarnitine [cytosol] + L-carnitine [endoplasmic reticulum] <-> (7Z,10Z,13Z,16Z,19Z)-docosapentaenoylcarnitine [endoplasmic reticulum] + L-carnitine [cytosol]
   Genes: SLC22A5

76. MAR02868, EC 2.3.1.7
   (7Z,10Z,13Z,16Z,19Z)-docosapentaenoyl-CoA + L-carnitine <-> (7Z,10Z,13Z,16Z,19Z)-docosapentaenoylcarnitine + CoA  (endoplasmic reticulum)
   Genes: CRAT

77. MAR02869
   docosahexaenoylcarnitine [endoplasmic reticulum] + L-carnitine [cytosol] <-> docosahexaenoylcarnitine [cytosol] + L-carnitine [endoplasmic reticulum]
   Genes: SLC22A5

78. MAR02870, EC 2.3.1.7
   (4Z,7Z,10Z,13Z,16Z,19Z)-docosahexaenoyl-CoA + L-carnitine <-> CoA + docosahexaenoylcarnitine  (endoplasmic reticulum)
   Genes: CRAT

79. MAR02871
   (11Z,14Z,17Z)-eicosatrienoylcarnitine [cytosol] + L-carnitine [endoplasmic reticulum] <-> (11Z,14Z,17Z)-eicosatrienoylcarnitine [endoplasmic reticulum] + L-carnitine [cytosol]
   Genes: SLC22A5

80. MAR02872, EC 2.3.1.7
   (11Z,14Z,17Z)-eicosatrienoyl-CoA + L-carnitine <-> (11Z,14Z,17Z)-eicosatrienoylcarnitine + CoA  (endoplasmic reticulum)
   Genes: CRAT

81. MAR02873
   13,16,19-docosatrienoylcarnitine [cytosol] + L-carnitine [endoplasmic reticulum] <-> 13,16,19-docosatrienoylcarnitine [endoplasmic reticulum] + L-carnitine [cytosol]
   Genes: SLC22A5

82. MAR02874, EC 2.3.1.7
   13,16,19-docosatrienoyl-CoA + L-carnitine <-> 13,16,19-docosatrienoylcarnitine + CoA  (endoplasmic reticulum)
   Genes: CRAT

83. MAR02875
   10,13,16,19-docosatetraenoylcarnitine [cytosol] + L-carnitine [endoplasmic reticulum] <-> 10,13,16,19-docosatetraenoylcarnitine [endoplasmic reticulum] + L-carnitine [cytosol]
   Genes: SLC22A5

84. MAR02876, EC 2.3.1.7
   10,13,16,19-docosatetraenoyl-CoA + L-carnitine <-> 10,13,16,19-docosatetraenoylcarnitine + CoA  (endoplasmic reticulum)
   Genes: CRAT

85. MAR02878
   12,15,18,21-tetracosatetraenoylcarnitine [cytosol] + L-carnitine [endoplasmic reticulum] <-> 12,15,18,21-tetracosatetraenoylcarnitine [endoplasmic reticulum] + L-carnitine [cytosol]
   Genes: SLC22A5

86. MAR02879, EC 2.3.1.7
   12,15,18,21-tetracosatetraenoyl-CoA + L-carnitine <-> 12,15,18,21-tetracosatetraenoylcarnitine + CoA  (endoplasmic reticulum)
   Genes: CRAT

87. MAR02880
   L-carnitine [cytosol] + linoleic-carnitine [endoplasmic reticulum] <-> L-carnitine [endoplasmic reticulum] + linoleic-carnitine [cytosol]
   Genes: SLC22A5
   MetaNetX MNXR105419

88. MAR02882, EC 2.3.1.7
   CoA + linoleic-carnitine <-> L-carnitine + linoleoyl-CoA  (endoplasmic reticulum)
   Genes: CRAT
   KEGG R01923; MetaNetX MNXR101105, MNXR107232

89. MAR02884
   gamma-linolenoylcarnitine [endoplasmic reticulum] + L-carnitine [cytosol] <-> gamma-linolenoylcarnitine [cytosol] + L-carnitine [endoplasmic reticulum]
   Genes: SLC22A5

90. MAR02886, EC 2.3.1.7
   CoA + gamma-linolenoylcarnitine <-> gamma-linolenoyl-CoA + L-carnitine  (endoplasmic reticulum)
   Genes: CRAT

91. MAR02888
   eicosatrienoylcarnitine [endoplasmic reticulum] + L-carnitine [cytosol] <-> eicosatrienoylcarnitine [cytosol] + L-carnitine [endoplasmic reticulum]
   Genes: SLC22A5

92. MAR02890, EC 2.3.1.7
   CoA + eicosatrienoylcarnitine <-> dihomo-gamma-linolenoyl-CoA + L-carnitine  (endoplasmic reticulum)
   Genes: CRAT

93. MAR02892
   arachidonyl-carnitine [endoplasmic reticulum] + L-carnitine [cytosol] <-> arachidonyl-carnitine [cytosol] + L-carnitine [endoplasmic reticulum]
   Genes: SLC22A5
   MetaNetX MNXR105421

94. MAR02894, EC 2.3.1.7
   arachidonyl-carnitine + CoA <-> arachidonyl-CoA + L-carnitine  (endoplasmic reticulum)
   Genes: CRAT
   KEGG R01923; MetaNetX MNXR107232, MNXR96400

95. MAR02896
   L-carnitine [cytosol] + ocosatetraenoylcarnitine [endoplasmic reticulum] <-> L-carnitine [endoplasmic reticulum] + ocosatetraenoylcarnitine [cytosol]
   Genes: SLC22A5

96. MAR02897, EC 2.3.1.7
   (7Z,10Z,13Z,16Z)-docosatetraenoyl-CoA + L-carnitine <-> CoA + ocosatetraenoylcarnitine  (endoplasmic reticulum)
   Genes: CRAT

97. MAR02898
   (4Z,7Z,10Z,13Z,16Z)-docosapentaenoylcarnitine [cytosol] + L-carnitine [endoplasmic reticulum] <-> (4Z,7Z,10Z,13Z,16Z)-docosapentaenoylcarnitine [endoplasmic reticulum] + L-carnitine [cytosol]
   Genes: SLC22A5

98. MAR02899, EC 2.3.1.7
   (4Z,7Z,10Z,13Z,16Z)-docosapentaenoyl-CoA + L-carnitine <-> (4Z,7Z,10Z,13Z,16Z)-docosapentaenoylcarnitine + CoA  (endoplasmic reticulum)
   Genes: CRAT

99. MAR02900
   eicosadienoylcarnitine [endoplasmic reticulum] + L-carnitine [cytosol] <-> eicosadienoylcarnitine [cytosol] + L-carnitine [endoplasmic reticulum]
   Genes: SLC22A5

100. MAR02901, EC 2.3.1.7
   (11Z,14Z)-eicosadienoyl-CoA + L-carnitine <-> CoA + eicosadienoylcarnitine  (endoplasmic reticulum)
   Genes: CRAT

101. MAR02902
   (13Z,16Z)-docosadienoylcarnitine [cytosol] + L-carnitine [endoplasmic reticulum] <-> (13Z,16Z)-docosadienoylcarnitine [endoplasmic reticulum] + L-carnitine [cytosol]
   Genes: SLC22A5

102. MAR02903, EC 2.3.1.7
   (13Z,16Z)-docosadienoyl-CoA + L-carnitine <-> (13Z,16Z)-docosadienoylcarnitine + CoA + H+  (endoplasmic reticulum)
   Genes: CRAT

103. MAR02904
   10,13,16-docosatrienoylcarnitine [cytosol] + L-carnitine [endoplasmic reticulum] <-> 10,13,16-docosatrienoylcarnitine [endoplasmic reticulum] + L-carnitine [cytosol]
   Genes: SLC22A5

104. MAR02905, EC 2.3.1.7
   10,13,16-docosatrienoyl-CoA + L-carnitine <-> 10,13,16-docosatrienoylcarnitine + CoA  (endoplasmic reticulum)
   Genes: CRAT

105. MAR02906, EC 2.3.1.21
   CoA + tricosanoylcarnitine <-> L-carnitine + tricosanoyl-CoA  (cytosol)
   Genes: CPT1A or CPT1C or CPT1B

106. MAR02907
   L-carnitine [cytosol] + tricosanoylcarnitine [endoplasmic reticulum] <-> L-carnitine [endoplasmic reticulum] + tricosanoylcarnitine [cytosol]
   Genes: SLC22A5

107. MAR02908, EC 2.3.1.7
   CoA + tricosanoylcarnitine <-> L-carnitine + tricosanoyl-CoA  (endoplasmic reticulum)
   Genes: CRAT

108. MAR02910
   L-carnitine [cytosol] + tetracosanoylcarnitine [endoplasmic reticulum] <-> L-carnitine [endoplasmic reticulum] + tetracosanoylcarnitine [cytosol]
   Genes: SLC22A5

109. MAR02911, EC 2.3.1.7
   CoA + tetracosanoylcarnitine <-> L-carnitine + tetracosanoyl-CoA  (endoplasmic reticulum)
   Genes: CRAT

110. MAR02913
   (15Z)-tetracosenoylcarnitine [cytosol] + L-carnitine [endoplasmic reticulum] <-> (15Z)-tetracosenoylcarnitine [endoplasmic reticulum] + L-carnitine [cytosol]
   Genes: SLC22A5

111. MAR02914, EC 2.3.1.7
   (15Z)-tetracosenoyl-CoA + L-carnitine <-> (15Z)-tetracosenoylcarnitine + CoA  (endoplasmic reticulum)
   Genes: CRAT

112. MAR02909, EC 2.3.1.21
   CoA + tetracosanoylcarnitine <-> L-carnitine + tetracosanoyl-CoA  (cytosol)
   Genes: CPT1A or CPT1C or CPT1B

113. MAR02912, EC 2.3.1.21
   (15Z)-tetracosenoyl-CoA + L-carnitine <-> (15Z)-tetracosenoylcarnitine + CoA  (cytosol)
   Genes: CPT1A or CPT1C or CPT1B

114. MAR02915, EC 2.3.1.21
   CoA + hexacosanoylcarnitine <-> hexacosanoyl-CoA + L-carnitine  (cytosol)
   Genes: CPT1A or CPT1C or CPT1B

115. MAR02916
   hexacosanoylcarnitine [endoplasmic reticulum] + L-carnitine [cytosol] <-> hexacosanoylcarnitine [cytosol] + L-carnitine [endoplasmic reticulum]
   Genes: SLC22A5

116. MAR02917, EC 2.3.1.7
   CoA + hexacosanoylcarnitine <-> hexacosanoyl-CoA + L-carnitine  (endoplasmic reticulum)
   Genes: CRAT

117. MAR02919
   hexacosenoylcarnitine [endoplasmic reticulum] + L-carnitine [cytosol] <-> hexacosenoylcarnitine [cytosol] + L-carnitine [endoplasmic reticulum]
   Genes: SLC22A5

118. MAR02918, EC 2.3.1.21
   CoA + hexacosenoylcarnitine <-> hexacosenoyl-CoA + L-carnitine  (cytosol)
   Genes: CPT1A or CPT1C or CPT1B

119. MAR02921, EC 2.3.1.21
   (9Z,12Z,15Z,18Z,21Z)-tetracosapentaenoyl-CoA + L-carnitine <-> (9Z,12Z,15Z,18Z,21Z)-tetracosapentaenoylcarnitine + CoA  (cytosol)
   Genes: CPT1A or CPT1C or CPT1B

120. MAR02922
   (9Z,12Z,15Z,18Z,21Z)-tetracosapentaenoylcarnitine [cytosol] + L-carnitine [endoplasmic reticulum] <-> (9Z,12Z,15Z,18Z,21Z)-tetracosapentaenoylcarnitine [endoplasmic reticulum] + L-carnitine [cytosol]
   Genes: SLC22A5

121. MAR02923, EC 2.3.1.7
   (9Z,12Z,15Z,18Z,21Z)-tetracosapentaenoyl-CoA + L-carnitine <-> (9Z,12Z,15Z,18Z,21Z)-tetracosapentaenoylcarnitine + CoA  (endoplasmic reticulum)
   Genes: CRAT

122. MAR02924, EC 2.3.1.21
   (9Z,12Z,15Z,18Z)-tetracosatetraenoyl-CoA + L-carnitine <-> (9Z,12Z,15Z,18Z)-tetracosatetraenoylcarnitine + CoA  (cytosol)
   Genes: CPT1A or CPT1C or CPT1B

123. MAR02925
   (9Z,12Z,15Z,18Z)-tetracosatetraenoylcarnitine [cytosol] + L-carnitine [endoplasmic reticulum] <-> (9Z,12Z,15Z,18Z)-tetracosatetraenoylcarnitine [endoplasmic reticulum] + L-carnitine [cytosol]
   Genes: SLC22A5

124. MAR02926, EC 2.3.1.7
   (9Z,12Z,15Z,18Z)-tetracosatetraenoyl-CoA + L-carnitine <-> (9Z,12Z,15Z,18Z)-tetracosatetraenoylcarnitine + CoA  (endoplasmic reticulum)
   Genes: CRAT

125. MAR02927, EC 2.3.1.21
   (6Z,9Z,12Z,15Z,18Z)-tetracosapentaenoyl-CoA + L-carnitine <-> (6Z,9Z,12Z,15Z,18Z)-tetracosapentaenoylcarnitine + CoA  (cytosol)
   Genes: CPT1A or CPT1C or CPT1B

126. MAR02928
   (6Z,9Z,12Z,15Z,18Z)-tetracosapentaenoylcarnitine [cytosol] + L-carnitine [endoplasmic reticulum] <-> (6Z,9Z,12Z,15Z,18Z)-tetracosapentaenoylcarnitine [endoplasmic reticulum] + L-carnitine [cytosol]
   Genes: SLC22A5

127. MAR02929, EC 2.3.1.7
   (6Z,9Z,12Z,15Z,18Z)-tetracosapentaenoyl-CoA + L-carnitine <-> (6Z,9Z,12Z,15Z,18Z)-tetracosapentaenoylcarnitine + CoA  (endoplasmic reticulum)
   Genes: CRAT

128. MAR02930, EC 2.3.1.21
   (6Z,9Z,12Z,15Z,18Z,21Z)-tetracosahexaenoyl-CoA + L-carnitine <-> (6Z,9Z,12Z,15Z,18Z,21Z)-tetracosahexaenoylcarnitine + CoA  (cytosol)
   Genes: CPT1A or CPT1C or CPT1B

129. MAR02931
   (6Z,9Z,12Z,15Z,18Z,21Z)-tetracosahexaenoylcarnitine [cytosol] + L-carnitine [endoplasmic reticulum] <-> (6Z,9Z,12Z,15Z,18Z,21Z)-tetracosahexaenoylcarnitine [endoplasmic reticulum] + L-carnitine [cytosol]
   Genes: SLC22A5

130. MAR02932, EC 2.3.1.7
   (6Z,9Z,12Z,15Z,18Z,21Z)-tetracosahexaenoyl-CoA + L-carnitine <-> (6Z,9Z,12Z,15Z,18Z,21Z)-tetracosahexaenoylcarnitine + CoA  (endoplasmic reticulum)
   Genes: CRAT

131. MAR02920, EC 2.3.1.7
   CoA + hexacosenoylcarnitine <-> hexacosenoyl-CoA + L-carnitine  (endoplasmic reticulum)
   Genes: CRAT